2702.522 (emmamglass/bacterialvaginosis_interactions): Reactions with no subsystem
Organism: Gardnerella vaginalis
92 reactions and 51 genes.
The model names genes by KEGG entries, such as gvg:HMPREF0421_20243. These are probably homologs, not this organism's own genes.

1. Alpha-Amylase, Amy3, Putative / 1,4-Alpha-D-Glucan Glucanohydrolase, Putative, EC 3.2.1.1
   Starch <=> Dextrin  (cytosol)
   Genes: gvg:HMPREF0421_20243 or gvh:HMPREF9231_0972

2. tRNA-guanine:queuine tRNA-ribosyltransferase, EC 2.4.2.29
   Base Q + tRNA guanine <=> tRNA queuine + Guanine  (cytosol)
   Genes: gvh:HMPREF9231_0066

3. ATP:adenylylsulfate 3'-phosphotransferase, EC 2.7.1.25
   Adenylylselenate + ATP <=> 3'-Phosphoadenylylselenate + ADP + H+  (cytosol)
   Genes: pmob:HG718_01310 or rpe:RPE_1761 or abq:ABAZ39_06030 or gak:X907_0578 or azt:TSH58p_03810

4. rxn11637
   NADPH + 3'-Phosphoadenylylselenate <=> NADP + Adenosine 3-5-bisphosphate + H+ + Selenite  (cytosol)

5. 3'(2'),5'-BISPHOSPHATE-NUCLEOTIDASE-RXN, EC 3.1.3.7
   H2O + Adenosine 3-5-bisphosphate => Phosphate + AMP  (cytosol)
   Genes: kst:KSMBR1_2007 or dal:Dalk_2742 or gvg:HMPREF0421_20492

6. Hydrogen selenide:NADP+ oxidoreductase, EC 1.8.1.2
   3 H2O + 3 NADPH + Selenide <=> 3 NADP + 10 H+ + Selenite  (cytosol)

7. dTDPglucose 4-epimerase, EC 5.1.3.2
   dTDPglucose <=> dTDP-galactose  (cytosol)
   Genes: gvg:HMPREF0421_21174 or con:TQ29_09885

8. Cyanoglycoside glucohydrolase, EC 3.2.1.21
   Cyanoglycoside + H2O <=> Cyanohydrin + D-Glucose  (cytosol)
   Genes: now:GBF35_11770 or noa:BKM31_32915

9. B-Galactosidase, EC 3.2.1.108, 3.2.1.23
   Galactose + D-Glucose => LACT + H2O  (cytosol)
   Genes: tit:Thit_0052 or gvh:HMPREF9231_1385 or bbp:BBPR_0482 or alus:STSP2_02529 or gvg:HMPREF0421_21247 or nao:Y958_30200 or lrs:PX52LOC_03356

10. Os03g0599800 protein, EC 5.4.99.30
   UDP-L-arabinofuranose <=> UDP-L-arabinose  (cytosol)
   Genes: gvg:HMPREF0421_20414 or lacy:A4V08_23345

11. Pled, EC 2.7.7.65
   2 GTP <=> cdiGMP + 2 PPi + 2 H+  (cytosol)
   Genes: gba:J421_2715 or bmx:BMS_2753 or cap:CLDAP_13880 or mbu:Mbur_1899 or bsed:DN745_08300 or pcay:FRD00_28285

12. (S)-2-Aceto-2-hydroxybutanoate pyruvate-lyase (carboxylating), EC 2.2.1.6
   2-Oxobutyrate + 2-Hydroxyethyl-ThPP <=> 2-Aceto-2-hydroxybutanoate + TPP  (cytosol)
   Genes: gvg:HMPREF0421_20896

13. (S)-2-Acetolactate pyruvate-lyase (carboxylating), EC 2.2.1.6
   2-Hydroxyethyl-ThPP + Pyruvate <=> (2S)-2-hydroxy-2-methyl-3-oxobutanoate + TPP  (cytosol)
   Genes: gvg:HMPREF0421_20896

14. 2-Acetolactate pyruvate-lyase (carboxylating), EC 2.2.1.6
   Pyruvate + 2-Hydroxyethyl-ThPP <=> TPP + ALCTT  (cytosol)
   Genes: gvg:HMPREF0421_20896

15. N-Acetylmuramoyl-Ala amidohydrolase, EC 3.5.1.28
   N-Acetylmuramoyl-Ala + H2O <=> N-Acetyl-D-muramoate + L-Alanine  (cytosol)
   Genes: aft:BBF96_05200 or lpar:FAM21731_01288 or aur:HMPREF9243_1865 or cth:Cthe_0605

16. aminopeptidase (ala-leu)
   L-ala-L-leu + H2O <=> L-Alanine + L-Leucine  (cytosol)

17. aminopeptidase (ala-gln)
   L-ala-L-gln + H2O <=> L-Alanine + L-Glutamine  (cytosol)

18. aminopeptidase (met-ala)
   L-met-L-ala + H2O <=> L-Alanine + L-Methionine  (cytosol)

19. Ornithine Ketoacid Aminotransferase, EC 2.6.1.13
   Pyruvate + Ornithine <=> L-Alanine + L-Glutamate5-semialdehyde  (cytosol)

20. aminopeptidase (ala-his)
   L-ala-L-his + H2O <=> L-Histidine + L-Alanine  (cytosol)

21. Protein biosynthesis
   0.5 L-Alanine + 0.25 L-Arginine + 0.5 L-Asparagine + 0.5 L-Aspartate + 0.05 L-Cysteine + 0.25 L-Glutamine + 0.5 L-Glutamate + 0.5 Glycine + 0.05 L-Histidine + 0.5 L-Isoleucine + 0.5 L-Leucine + 0.5 L-Lysine + 0.25 L-Methionine + 0.5 L-Phenylalanine + 0.25 L-Proline + 0.5 L-Serine + 0.5 L-Threonine + 0.05 L-Tryptophan + 0.25 L-Tyrosine + 0.5 L-Valine + H2O + 20 ATP => Protein biosynthesis + 20 ADP + 20 Phosphate  (cytosol)

22. Biomass Reaction
   0.4 Protein biosynthesis + 0.15 RNA transcription + 0.05 DNA replication + 0.05 Lipid + 0.2 Cell Wall polymer + 0.2 Cofactor Pool + 20 H2O + 20 ATP => Biomass + 20 ADP + 20 Phosphate  (cytosol)

23. para-aminobenzoate synthetase component II
   L-Glutamine + Chorismate => Pyruvate + L-Glutamate + H+ + ABEE  (cytosol)

24. Cofactor Pool
   0.005 ABEE + 0.005 BIOT + 0.005 PAN + 0.005 Pyridoxol + 0.005 Folate + 0.005 Nicotinamide + 0.005 Riboflavin + 0.005 Thiamin + 0.005 Co2+ + 0.005 Mn2+ + 0.005 Mg + 0.005 Na+ + 0.005 Ca2+ + 0.005 Fe2+ + 0.005 K+ + 0.005 Cl- + 0.005 Acetyl-CoA + 0.0005 CoA + 0.0005 FAD + 0.005 NAD + 0.005 NADH + 0.005 NADP + 0.005 NADPH + 0.005 ATP + 0.005 ADP + 0.5 Phosphate + 0.005 PPi + 0.005 GTP + 0.005 GDP => Cofactor Pool  (cytosol)

25. Se-Adenosylselenohomocysteine hydrolase, EC 3.3.1.1
   Se-Adenosylselenohomocysteine + H2O <=> Selenohomocysteine + Adenosine  (cytosol)
   Genes: gvh:HMPREF9231_1173

26. ATP:N-acetyl-D-glucosamine 1-phosphotransferase, EC 2.7.1.162
   ATP + N-Acetyl-beta-D-glucosamine <=> 2-acetamido-2-deoxy-1-O-phosphonato-alpha-D-glucopyranose + ADP + H+  (cytosol)
   Genes: mro:MROS_1678

27. CTP:tRNA cytidylyltransferase, EC 2.7.7.72
   tRNA with a 3' cytidine + CTP <=> tRNA with a 3' CC + PPi + H+  (cytosol)
   Genes: chu:CHU_2535

28. ATP:tRNA adenylyltransferase, EC 2.7.7.72
   tRNA with a 3' CC + ATP <=> tRNA with a 3' CCA end + PPi + H+  (cytosol)
   Genes: chu:CHU_2535

29. R05617_c
   14 Farnesylfarnesylgeraniol + 37 1-4-Dihydroxy-2-naphthoate <=> 47 2dmmq7 + 27 CO2 + 14 PPi + 135 H+  (cytosol)
   Genes: gvh:HMPREF9231_0993

30. Atp:L-Selenomethione S-Adenosyltransferase, EC 2.5.1.6
   H2O + ATP + Selenomethionine <=> Se-Adenosylselenomethionine + Phosphate + PPi + H+  (cytosol)
   Genes: gvh:HMPREF9231_0802

31. Monocarboxylic acid amide amidohydrolase, EC 3.5.1.4
   Monocarboxylic acid amide + H2O <=> NH3 + Carboxylic acid  (cytosol)
   Genes: vei:Veis_0353 or lagg:B0E33_10030

32. biotin carboxylase, EC 6.3.4.14
   Holo-[carboxylase] + ATP + H2CO3 <=> Carboxybiotin-carboxyl-carrier protein + ADP + Phosphate + H+  (cytosol)
   Genes: gvg:HMPREF0421_21230

33. Udp-Glucose:1,2-Diacyl-3-O-(Alpha-D-Glucopyranosyl)-Sn-Glycerol (1->2) Glucosyltransferase, EC 2.4.1.208
   1,2-Diacyl-3-O-(alpha-D-glucopyranosyl)-sn-glycerol + UDP-glucose <=> Glcalpha1->2Glcalpha1->3acyl2Gro + UDP  (cytosol)
   Genes: fma:FMG_0874

34. 2-dehydro-L-idonate:NADP+ 5-oxidoreductase, EC 1.1.1.274
   2-Dehydro-D-galactonate + NADP <=> 2,5-diketo-D-gluconate + NADPH + H+  (cytosol)
   Genes: gvg:HMPREF0421_20375

35. Glycodeoxycholate amidohydrolase, EC 3.5.1.24
   Glycodeoxycholate + H2O <=> Deoxycholate + Glycine  (cytosol)
   Genes: metg:HT051_02635

36. Taurodeoxycholate amidohydrolase, EC 3.5.1.24
   Taurodeoxycholate + H2O <=> Taurine + Deoxycholate  (cytosol)
   Genes: metg:HT051_02635

37. Udp Glucose Nad 6 Oxidoreductase
   H2O + NAD + UDP-glucose => UDPglucuronate + NADH + 4 H+  (cytosol)
   Genes: sst:SSUST3_0748

38. O3-Acetyl-L-serine acetate-lyase (adding hydrogen sulfide), EC 2.5.1.47, 2.5.1.49
   H2S2O3 + O-Acetyl-L-serine + trdrd <=> Acetate + H+ + Sulfite + L-Cysteine + trdox  (cytosol)
   Genes: pfla:Pflav_073950 or gvg:HMPREF0421_21031

39. Hydrogen Sulfide Nadp Oxidoreductase
   3 H2O + NADP + H2S <=> NADPH + 5 H+ + Sulfite  (cytosol)

40. biotin synthase (ala-L producing)
   L-Cysteine + Dethiobiotin => L-Alanine + 2 H+ + BIOT  (cytosol)

41. Fructokinase, EC 2.7.1.1, 2.7.1.4
   ATP + D-Fructose <=> ADP + H+ + D-fructose-6-phosphate  (cytosol)
   Genes: gvh:HMPREF9231_0350

42. CDP-Diacylglycerol pyrophostatase (n-C16:0), EC 3.6.1.26
   CDP-1,2-dihexadecanoylglycerol + H2O <=> 1,2-dihexadecanoyl-sn-glycerol 3-phosphate + CMP + H+  (cytosol)

43. diacylglycerol kinase (n-C16:0), EC 2.7.1.107
   ATP + 1,2-Diacyl-sn-glycerol dihexadecanoyl <=> ADP + 1,2-dihexadecanoyl-sn-glycerol 3-phosphate  (cytosol)

44. Phospholipase A1 (phosphatidate, n-C16:0) (periplasm), EC 3.1.1.32
   H2O + 1,2-dihexadecanoyl-sn-glycerol 3-phosphate <=> 2-hexadecanoyl-sn-glycerol 3-phosphate + H+ + Palmitate  (cytosol)

45. Lysophospholipase L2 (2-acylglycerophosphotidate, n-C16:0), EC 3.1.1.5
   H2O + 2-hexadecanoyl-sn-glycerol 3-phosphate <=> 2 H+ + Glycerol-3-phosphate + Palmitate  (cytosol)

46. Phosphatidylglycerol synthase (n-C14:0), EC 2.7.8.5
   Glycerol-3-phosphate + CDP-1,2-ditetradecanoylglycerol <=> Phosphatidylglycerophosphate ditetradecanoyl + CMP  (cytosol)

47. Lipid composition
   0.005 Phosphatidylglycerophosphate ditetradecanoyl + 0.005 Phosphatidylglycerophosphate dihexadecanoyl + 0.005 Phosphatidylglycerol dioctadecanoyl + 0.005 Diglucosyl-1,2 dipalmitoylglycerol + 0.005 Diglucosyl-1,2 dimyristoylglycerol + 0.005 Monoglucosyl-1,2 dipalmitoylglycerol + 0.005 Monoglucosyl-1,2 dimyristoylglycerol => Lipid  (cytosol)

48. glycerol-3-phosphate acyltransferase (C14:0), EC 2.3.1.15
   Glycerol-3-phosphate + Myristoyl-ACP <=> 1-tetradecanoyl-sn-glycerol 3-phosphate + ACP  (cytosol)

49. acyl-[acyl-carrier-protein] synthetase  (n-C8:0), EC 6.2.1.20, 6.2.1.47
   octanoate + ATP + ACP <=> PPi + AMP + H+ + Octanoyl-ACP  (cytosol)

50. 1-tetradecanoyl-sn-glycerol 3-phosphate O-acyltransferase (n-C14:0), EC 2.3.1.51
   1-tetradecanoyl-sn-glycerol 3-phosphate + H+ + Myristoyl-ACP <=> 1,2-ditetradecanoyl-sn-glycerol 3-phosphate + ACP  (cytosol)

51. diacylglycerol kinase (n-C14:0), EC 2.7.1.107
   1,2-Diacyl-sn-glycerol ditetradecanoyl + ATP <=> 1,2-ditetradecanoyl-sn-glycerol 3-phosphate + ADP  (cytosol)

52. CDP-Diacylglycerol pyrophostatase (n-C14:0), EC 3.6.1.26
   CDP-1,2-ditetradecanoylglycerol + H2O <=> CMP + H+ + 1,2-ditetradecanoyl-sn-glycerol 3-phosphate  (cytosol)

53. Phosphatidylglycerol synthase (n-C16:0), EC 2.7.8.5
   Glycerol-3-phosphate + CDP-1,2-dihexadecanoylglycerol <=> Phosphatidylglycerophosphate dihexadecanoyl + CMP  (cytosol)

54. aminopeptidase (pro-gly), EC 3.4.11.2
   L-Prolinylglycine + H2O => Glycine + 2 H+ + L-Proline  (cytosol)

55. Decaprenyl diphosphate synthase
   7 Isopentenyldiphosphate + Farnesyldiphosphate <=> (E,E,E,E,E,E,E,Z,Z) Decaprenyl diphosphate + 7 PPi + 7 H+  (cytosol)

56. undecaprenyl-diphosphate synthase
   (E,E,E,E,E,E,E,Z,Z) Decaprenyl diphosphate + Isopentenyldiphosphate <=> PPi + H+ + Bactoprenyl diphosphate  (cytosol)

57. R08125, EC 3.5.-.-
   Fructoselysine 6-phosphate + H2O <=> L-Lysine + 6-O-phosphonato-alpha-D-glucopyranose  (cytosol)

58. Glucose 6-Phosphate Dehydrogenase (G6P-A), EC 1.1.1.49
   NADP + 6-O-phosphonato-alpha-D-glucopyranose <=> NADPH + H+ + 6-phospho-D-glucono-1-5-lactone  (cytosol)
   Genes: gvg:HMPREF0421_21326

59. palmitoyl-UDP-glucosyltransferase (monoglucosyl)
   1,2-Diacyl-sn-glycerol dihexadecanoyl + UDP-glucose <=> Monoglucosyl-1,2 dipalmitoylglycerol + UDP  (cytosol)

60. palmitoyl-UDP-glucosyltransferase (diglucosyl)
   UDP-glucose + Monoglucosyl-1,2 dipalmitoylglycerol <=> Diglucosyl-1,2 dipalmitoylglycerol + UDP  (cytosol)

61. Sodium Pump, EC 3.6.3.9, 7.2.2.l
   H2O [extracellular] + 3 Na+ [extracellular] + ATP [cytosol] + 2 K+ [extracellular] <=> 3 Na+ [cytosol] + ADP [cytosol] + Phosphate [cytosol] + H+ [cytosol] + 2 K+ [cytosol]

62. Utp-Monosaccharide-1-Phosphate Uridylyltransferase, EC 2.7.7.64
   UTP + N-Acetyl-D-glucosamine1-phosphate <=> UDP-N-acetyl-D-mannosamine + PPi  (cytosol)

63. myristoyl-UDP-glucosyltransferase (monoglucosyl)
   UDP-glucose + 1,2-Diacyl-sn-glycerol ditetradecanoyl <=> Monoglucosyl-1,2 dimyristoylglycerol + UDP  (cytosol)

64. myristoyl-UDP-glucosyltransferase (diglucosyl)
   UDP-glucose + Monoglucosyl-1,2 dimyristoylglycerol <=> Diglucosyl-1,2 dimyristoylglycerol + UDP  (cytosol)

65. L-Aspartate:ammonia ligase (ADP-forming), EC 6.3.1.4
   ATP + NH3 + L-Aspartate => L-Asparagine + ADP + Phosphate + H+  (cytosol)

66. DNA replication
   dATP + 0.5 dCTP + TTP + 0.5 dGTP + 4 ATP + H2O => DNA replication + 4 ADP + 4 Phosphate + PPi  (cytosol)

67. Teichoic acid biosynthesis
   N-Acetyl-beta-D-mannosaminyl-1,4-N-acetyl-D- glucosaminyldiphosphoundecaprenol + CDPglycerol => Teichoic acid + CMP  (cytosol)

68. Gram positive cell wall biosynthesis
   1.5 generic peptidoglycan (mass) + 0.05 Teichoic acid => Cell Wall polymer  (cytosol)

69. UDP-N-acetylmuramate:L-alanyl-gamma-D-glutamyl-meso-diaminopimelate-D-alanine ligase
   L-alanine-D-glutamate-meso-2,6-diaminoheptanedioate-D-alanine + ATP + UDP-MurNAc <=> UDP-N-acetylmuramoyl-L-alanyl-D-gamma-glutamyl-meso-2,6-diaminopimelate-D-alanine + ADP + Phosphate + H+  (cytosol)

70. UDP-N-acetylmuramoyl-L-alanyl-D-gamma-glutamyl-meso-2,6-diaminopimelate-D-alanine L,D-carboxypeptidase
   UDP-N-acetylmuramoyl-L-alanyl-D-gamma-glutamyl-meso-2,6-diaminopimelate-D-alanine + H2O <=> D-Alanine + UDP-N-acetylmuramoyl-L-alanyl-D-gamma-glutamyl-meso-2-6-diaminopimelate  (cytosol)

71. acyl carrier protein synthase, mitochondrial
   H2O + CoA => Adenosine 3-5-bisphosphate + 2 H+ + Phosphopantetheine  (cytosol)

72. Phospholipase A2 (phosphatidylglycerol, n-C18:0) (periplasm), EC 3.1.1.4
   Phosphatidylglycerol dioctadecanoyl + H2O <=> 1-Acyl-sn-glycero-3-phosphoglycerol octadecanoyl + H+ + ocdca  (cytosol)

73. Lysophospholipase L1 (2-acylglycerophosphoglycerol, n-C18:0) (periplasm), EC 3.1.1.5
   1-Acyl-sn-glycero-3-phosphoglycerol octadecanoyl + H2O <=> Glycerophosphoglycerol + H+ + ocdca  (cytosol)

74. Aldehyde Dehydrogenase [Nad(P)+], EC 1.2.1.3, 1.2.1.5
   NADH + octanoate => H2O + NAD + 6 H+ + alpha-Tolualdehyde  (cytosol)

75. Nicotinate Nucleotide Pyrophosphate Phosphoribosyltransferase Carboxylating
   H+ + 5 PRPP + 3 Quinolinate => 6 PPi + 13 CO + 3 Nicotinate ribonucleotide  (cytosol)

76. RNA transcription
   0.5 CTP + 0.5 UTP + 2 ATP + 0.5 GTP + H2O => RNA transcription + 2 ADP + 2 Phosphate + PPi  (cytosol)

77. UTP:Sedoheptulose 7-phosphate 1-phosphotransferase, EC 2.7.1.11
   UTP + Sedoheptulose7-phosphate <=> UDP + H+ + Sedoheptulose 1,7-bisphosphate  (cytosol)

78. protoporphyrinogen oxidase anaerobic
   ProtoporphyrinogenIX <=> 6 H+ + Protoporphyrin  (cytosol)

79. Protoporphyrinogen oxidase, EC 1.3.3.4
   3 O2 + 6 H+ + ProtoporphyrinogenIX <=> 6 H2O + Protoporphyrin  (cytosol)

80. (E)-Octaprenyl-Diphosphate:Isopentenyl-Diphosphate Octaprenyltranstransferase, EC 2.5.1.-, 2.5.1.84, 2.5.1.85
   Isopentenyldiphosphate + Farnesylfarnesylgeraniol => Solanesyl diphosphate + PPi + H+  (cytosol)

81. OPPSYN-RXN, EC 2.5.1.-
   Isopentenyldiphosphate + Solanesyl diphosphate => PPi + H+ + (2E,6E,10E,14E,18E,22E,26E,30E,34E)-3,7,11,15,19,23,27,31,35,39-decamethyltetraconta-2,6,10,14,18,22,26,30,34,38-decaen-1-yl diphosphate  (cytosol)

82. undecaprenyl-diphosphate synthase
   (2E,6E,10E,14E,18E,22E,26E,30E,34E)-3,7,11,15,19,23,27,31,35,39-decamethyltetraconta-2,6,10,14,18,22,26,30,34,38-decaen-1-yl diphosphate + Isopentenyldiphosphate => PPi + H+ + Bactoprenyl diphosphate  (cytosol)

83. fatty-acid--CoA ligase (n-C24:0), peroxisomal
   ATP + CoA + tetracosanoate => Lignoceroyl-CoA + PPi + AMP + H+  (cytosol)

84. fatty acid oxidation (tetradecansoyl-CoA), peroxisomal
   Lignoceroyl-CoA + 3 H2O + 3 NAD + 3 O2 + 3 CoA <=> 3 NADH + 3 Acetyl-CoA + 3 H2O2 + 3 H+ + strcoa  (cytosol)

85. Fatty acid oxidation (double bond on odd num. carbon), peroxisomal
   6 H2O + 6 NAD + 5 O2 + 6 CoA + Tetradecenoyl-CoA <=> 6 NADH + 7 Acetyl-CoA + 5 H2O2 + 7 H+  (cytosol)

86. Peptidoglycan synthesis
   Undecaprenyl-diphospho-N-acetylmuramoyl-(N-acetylglucosamine)-L-alanyl-gamma-D-glutamyl-L-lysyl-D-alanyl-D-alanine + Undecaprenyl-diphospho-N-acetylmuramoyl--N-acetylglucosamine-L-ala-D-glu-meso-2-6-diaminopimeloyl-D-ala-D-ala + 4 ATP + H2O => generic peptidoglycan (mass) + Bactoprenyl diphosphate + 0.5 D-Alanine + 4 ADP + 4 Phosphate  (cytosol)

87. 5',5'''-P-1,P-4-tetraphosphate phosphorylase
   ADP + GTP + H+ <=> H2O + Phosphate + AppppA  (cytosol)

88. rxn40643_c, EC 1.14.14.47
   3 Reduced-flavodoxins + 4 O2 + 2 L-Arginine + 4 H+ <=> 3 Oxidized-flavodoxins + 4 H2O + 2 Citrulline + 2 NO  (cytosol)

89. nitrogenase
   8 ferredoxin (reduced) 2[4Fe-4S] + 32 H2O + 32 ATP + N2 <=> 8 ferredoxin (oxidized) 2[4Fe-4S] + 32 ADP + 32 Phosphate + 2 NH3 + 22 H+ + H2  (cytosol)

90. rxn41598_c, EC 1.18.6.2
   40 H2O + 40 ATP + N2 + 12 Reduced-ferredoxins <=> 40 ADP + 40 Phosphate + 2 NH3 + 26 H+ + 3 H2 + 12 Oxidized-ferredoxins  (cytosol)

91. rxn41785_c, EC 1.17.1.11
   NAD + 2 Formate + 2 Oxidized-ferredoxins <=> NADH + 2 CO2 + H+ + 2 Reduced-ferredoxins  (cytosol)

92. indolepyruvate ferredoxin oxidoreductase (phenylpyvurate)
   CoA + Phenylpyruvate + 2 ferredoxin (oxidized) 2[4Fe-4S] <=> CO2 + H+ + Phenylacetyl-CoA + 2 ferredoxin (reduced) 2[4Fe-4S]  (cytosol)